One subsystem of AGORA 1.03 Clostridium hylemonae DSM 15053, a genome-scale metabolic model of Clostridium hylemonae DSM 15053: 19 reactions and 38 genes.

1. 5-Aminopentanoate:lipoate oxidoreductase (cyclizing)
   5-Aminopentanoate + Lipoate <-> dihydrolipoate + proton + D-proline  (cytosol)
   Genes: 553973.6.peg.3414 and 553973.6.peg.3416 and 553973.6.peg.3417 and 553973.6.peg.3418

2. proline racemase
   L-proline <-> D-proline  (cytosol)
   Genes: 553973.6.peg.3412

3. acetylornithine transaminase, EC 2.6.1.11
   N(2)-acetyl-L-ornithine + 2-Oxoglutarate <-> 2-acetamido-5-oxopentanoate + L-glutamate(1-)  (cytosol)
   Genes: 553973.6.peg.2303 or 553973.6.peg.40

4. glutamate 5-kinase, EC 2.7.2.11
   ATP + L-glutamate(1-) -> ADP + L-Glutamate 5-phosphate  (cytosol)
   Genes: 553973.6.peg.34

5. Glutamate-5-semialdehyde dehydrogenase, reversible
   L-Glutamate 5-phosphate + proton + Nicotinamide adenine dinucleotide phosphate - reduced <-> L-Glutamate 5-semialdehyde + Nicotinamide adenine dinucleotide phosphate + hydrogenphosphate  (cytosol)
   Genes: 553973.6.peg.35

6. ornithine transacetylase, EC 2.3.1.35
   N(2)-acetyl-L-ornithine + L-glutamate(1-) <-> N-acetyl-L-glutamate(2-) + Ornithine  (cytosol)
   Genes: 553973.6.peg.1287 or 553973.6.peg.1376 or 553973.6.peg.1379 or 553973.6.peg.178 or 553973.6.peg.2658 or 553973.6.peg.38

7. acetylglutamate kinase, EC 2.7.2.8
   N-acetyl-L-glutamate(2-) + ATP -> N-acetyl-L-gamma-glutamyl phosphate(3-) + ADP  (cytosol)
   Genes: 553973.6.peg.39

8. ornithine cyclodeaminase, EC 4.3.1.12
   Ornithine -> Ammonium + L-proline  (cytosol)
   Genes: 553973.6.peg.1629 or 553973.6.peg.258 or 553973.6.peg.3467

9. L-ProlineNADP+ 5-oxidoreductase
   Nicotinamide adenine dinucleotide phosphate + L-proline <-> 1-Pyrroline-5-carboxylate + 2 proton + Nicotinamide adenine dinucleotide phosphate - reduced  (cytosol)
   Genes: 553973.6.peg.1638 or 553973.6.peg.3186 or 553973.6.peg.558 or 553973.6.peg.781

10. L-ProlineNAD+ 5-Oxidoreductase, EC 1.5.1.2, 1.5.99.8
   Nicotinamide adenine dinucleotide + L-proline -> 1-Pyrroline-5-carboxylate + 2 proton + Nicotinamide adenine dinucleotide - reduced  (cytosol)
   Genes: 553973.6.peg.1638 or 553973.6.peg.3186 or 553973.6.peg.558 or 553973.6.peg.781

11. allophanate hydrolase, EC 3.5.1.54
   Allophanate + Water + 3 proton -> 2 carbon dioxide + 2 Ammonium  (cytosol)
   Genes: (553973.6.peg.3121 and 553973.6.peg.3122) or (553973.6.peg.3122 and 553973.6.peg.838)

12. arginine decarboxylase, EC 4.1.1.19
   L-argininium(1+) + proton -> agmatinium(2+) + carbon dioxide  (cytosol)
   Genes: 553973.6.peg.1671

13. Carbamate kinase
   ATP + carbon dioxide + Ammonium -> ADP + Carbamoyl phosphate + 2 proton  (cytosol)
   Genes: 553973.6.peg.176 or 553973.6.peg.2136 or 553973.6.peg.808

14. N-acetylornithine carbamoyltransferase
   N(2)-acetyl-L-ornithine + Carbamoyl phosphate -> N-Acetyl-L-citrulline + hydrogenphosphate  (cytosol)
   Genes: 553973.6.peg.1486 or 553973.6.peg.177

15. L-Erythro-4-Hydroxyglutamate:2-Oxoglutarate Aminotransferase, EC 2.6.1.23
   2-Oxoglutarate + erythro-4-hydroxy-L-glutamate(1-) -> 4-hydroxy-2-oxoglutarate(2-) + L-glutamate(1-)  (cytosol)
   Genes: 553973.6.peg.2327 or 553973.6.peg.82

16. 2-dehydro-3-deoxy-phosphogluconate aldolase, EC 4.1.3.16, 4.1.3.42
   4-hydroxy-2-oxoglutarate(2-) <-> glyoxylate + pyruvate  (cytosol)
   Genes: 553973.6.peg.1974 or 553973.6.peg.3254

17. Hydroxyproline dehydratase
   trans-4-hydroxy-L-proline -> 1-Pyrroline-5-carboxylate + Water + proton  (cytosol)

18. methylthioadenosine nucleosidase, EC 3.2.2.16, 3.2.2.9
   5-Methylthioadenosine + Water -> 5-Methylthio-D-ribose + Adenine  (cytosol)
   Genes: 553973.6.peg.1674

19. 5-Methylthioribose-1-Phosphate Isomerase, EC 5.3.1.23
   5-Methylthio-5-deoxy-D-ribose 1-phosphate <-> 5-Methylthio-5-deoxy-D-ribulose 1-phosphate  (cytosol)
   Genes: 553973.6.peg.2573

Genes: 553973.6.peg.3414, 553973.6.peg.3416, 553973.6.peg.3417, 553973.6.peg.3418, 553973.6.peg.39, 553973.6.peg.1486, 553973.6.peg.177, 553973.6.peg.2303, 553973.6.peg.40, 553973.6.peg.3121, 553973.6.peg.3122, 553973.6.peg.838, 553973.6.peg.1671, 553973.6.peg.176, 553973.6.peg.2136, 553973.6.peg.808, 553973.6.peg.1974, 553973.6.peg.3254, 553973.6.peg.2327, 553973.6.peg.82, 553973.6.peg.35, 553973.6.peg.34, 553973.6.peg.1674, 553973.6.peg.2573, 553973.6.peg.1629, 553973.6.peg.258, 553973.6.peg.3467, 553973.6.peg.1287, 553973.6.peg.1376, 553973.6.peg.1379, 553973.6.peg.178, 553973.6.peg.2658, 553973.6.peg.38, 553973.6.peg.1638, 553973.6.peg.3186, 553973.6.peg.558, 553973.6.peg.781, 553973.6.peg.3412

Subsystem: Arginine and proline metabolism